A KEGG organism pathway
Organism: Mesorhizobium sp. J8 (Prokaryotes > Bacteria > Alphaproteobacteria > Mesorhizobium)
Derived from the reference map by orthology, which does not show that the pathway is active here.

Genes
- MJ8_09010: ceramide glucosyltransferase [K00720; EC 2.4.1.80]
- MJ8_17450: histidine ammonia-lyase [K01745; EC 4.3.1.3]
- MJ8_28710: histidine ammonia-lyase [K01745; EC 4.3.1.3]
- MJ8_43890: histidine ammonia-lyase [K01745; EC 4.3.1.3]

Name of this pathway: Cornified envelope formation - Mesorhizobium sp. J8
KEGG pathway mesj04382
Class: Organismal Systems > Development and regeneration
